One subsystem of AUG15_reduced_model_CF_ZeLa_P6_Bio146 (LewisLabUCSD/iCHO3K), a genome-scale metabolic model of an organism or community that the file does not name: 68 reactions and 38 genes.

- atp c10h12n5o13p3 [cytosol] + h2o [cytosol] + riboflavin c17h20n4o6 [cytosol] → H+ [cytosol] + phosphate [cytosol] + adp c10h12n5o10p2 [cytosol] + riboflavin c17h20n4o6 [extracellular space]. release of riboflavin into the portal blood., encoded by Slc52a3 or Slc52a2.
- atp c10h12n5o13p3 [cytosol] + h2o [cytosol] + stearidonyl coenzyme a [cytosol] ⇌ H+ [cytosol] + phosphate [cytosol] + adp c10h12n5o10p2 [cytosol] + stearidonyl coenzyme a [peroxisome]. fatty acid intracellular transport, encoded by Abcd1.
- H+ + oxaloacetate ⇌ pyruvate + co2 in the mitochondrion. oxaloacetate decarboxylase (EC 1.1.1.38, 1.1.1.40, 4.1.1.3), encoded by Fahd1.
- l-carnitine + adipoyl-coa; 5-carboxypentanoyl-coa ⇌ CoA + adipoyl carnitine; 5-carboxypentanoyl carnitine in the peroxisome. production of adipoyl carnitine, encoded by Crot.
- adipoyl carnitine; 5-carboxypentanoyl carnitine [peroxisome] ⇌ adipoyl carnitine; 5-carboxypentanoyl carnitine [cytosol]. transport of adipoyl carnitine into cytosol, encoded by Slc25a20.
- l-carnitine + adipoyl-coa; 5-carboxypentanoyl-coa ⇌ CoA + adipoyl carnitine; 5-carboxypentanoyl carnitine in the cytosol. production of adipoylcarnitine, encoded by Cpt1c or Cpt1a or Cpt1b.
- h2o + adipoyl-coa; 5-carboxypentanoyl-coa → H+ + CoA + adipic acid; hexane-1,6-dioic acid in the peroxisome. thioesterification of adipoyl coA for release into cytosol, encoded by LOC100761464.
- adipic acid; hexane-1,6-dioic acid [peroxisome] ⇌ adipic acid; hexane-1,6-dioic acid [cytosol]. transport into cytosol (diffusion), no gene assigned.
- atp c10h12n5o13p3 + CoA + adipic acid; hexane-1,6-dioic acid → amp c10h12n5o7p + diphosphate + adipoyl-coa; 5-carboxypentanoyl-coa in the cytosol. activation of adipic acid for formation of adipoyl carnitine, no gene assigned.
- l-argininium(1+) [cytosol] + H+ [extracellular space] + l-alanine [extracellular space] → H+ [cytosol] + l-alanine [cytosol] + l-argininium(1+) [extracellular space]. transport of Alanine by y+LAT1 or y+LAT2 with co-transporter of h in small intestine and kidney, encoded by (Slc3a2 and Slc7a6) or (Slc3a2 and Slc7a7).
- atp c10h12n5o13p3 [cytosol] + CoA [cytosol] + arachidic acid [extracellular space] → amp c10h12n5o7p [cytosol] + diphosphate [cytosol] + arachidyl coenzyme a [cytosol]. Uptake of arachidate by the enterocytes, encoded by Slc27a1 or Slc27a2 or Slc27a3 or Slc27a4.
- 2 sodium [extracellular space] + beta-alanine [extracellular space] + chloride [extracellular space] → beta-alanine [cytosol] + 2 sodium [cytosol] + chloride [cytosol]. transport of beta alanine into the intestinal cells by beta transport system, encoded by Slc6a6.
- o acetylcarnitine c9h17no4 [peroxisome] ⇌ o acetylcarnitine c9h17no4 [cytosol]. transport of acetylcarnitine from peroxisomes to cytosol, encoded by Slc25a20.
- propanoyl-coa + l-carnitine ⇌ CoA + propionyl-carnitine in the cytosol. production of propionylcarnitine, encoded by Cpt1a or Cpt1b or Cpt1c.
- l-carnitine + butanoyl-coa ⇌ CoA + butyryl carnitine in the cytosol. production of butyrylcarnitine, encoded by Cpt1a or Cpt1b or Cpt1c.
- butyryl carnitine [cytosol] → butyryl carnitine [mitochondrion]. transport of bytyrylcarnitine into mitochondrial matrix, encoded by Slc25a20.
- CoA + butyryl carnitine → l-carnitine + butanoyl-coa in the mitochondrion. transport of butyryl carnitine in the mitochondrial matrix for final hydrolysis, encoded by Cpt2.
- l-carnitine + octenoyl coenzyme a ⇌ CoA + octanoyl carnitine in the cytosol. production of octanoylcarnitine, encoded by Cpt1c or Cpt1a or Cpt1b.
- 4,8 dimethylnonanoyl carnitine [peroxisome] → 4,8 dimethylnonanoyl carnitine [cytosol]. transport of dimethylnonanoylcarnitine from peroxisomes to cytosol, encoded by Slc25a20.
- chsterol c [cytosol] ⇌ chsterol c [extracellular space]. CHOLESTTDe vesicular transport, no gene assigned.
- atp c10h12n5o13p3 + CoA + behenate, docosanoate → amp c10h12n5o7p + diphosphate + docosanoyl coenzyme a in the cytosol. activation of docosanoic acid for transport, encoded by Slc27a1 or Slc27a2 or Slc27a3 or Slc27a4 or Slc27a6 or Acsbg2 or LOC100773414 or Acsbg1.
- l-argininium(1+) [cytosol] + H+ [extracellular space] + l-glutamine [extracellular space] → H+ [cytosol] + l-glutamine [cytosol] + l-argininium(1+) [extracellular space]. transport of Glutamine by y+LAT1 or y+LAT2 with co-transporter of h in small intestine and kidney, encoded by (Slc3a2 and Slc7a6) or (Slc3a2 and Slc7a7).
- (s)-3-hydroxydecanoyl-coa [mitochondrion] ⇌ (s)-3-hydroxydecanoyl-coa [cytosol]. transport of (S)-3-Hydroxydecanoyl-CoA from mitochondria into the cytosol, encoded by Dbi.
- l-argininium(1+) [cytosol] + sodium [extracellular space] + l-histidine [extracellular space] → l-histidine [cytosol] + sodium [cytosol] + l-argininium(1+) [extracellular space]. Transport of L-Histidine by y+LAT1 or y+LAT2 transporters in small intestine and kidney, encoded by (Slc3a2 and Slc7a6) or (Slc7a7 and Slc3a2).
- l-argininium(1+) [cytosol] + H+ [extracellular space] + l-histidine [extracellular space] → H+ [cytosol] + l-histidine [cytosol] + l-argininium(1+) [extracellular space]. Transport of Histidine by y+LAT1 or y+LAT2 with co-transporter of h in small intestine and kidney, encoded by (Slc3a2 and Slc7a6) or (Slc7a7 and Slc3a2).
- atp c10h12n5o13p3 [cytosol] + CoA [cytosol] + Linoleic Acid [extracellular space] → amp c10h12n5o7p [cytosol] + diphosphate [cytosol] + linoleic coenzyme a [cytosol]. uptake of linoleic acid by the enterocytes, encoded by Slc27a4.
- H+ + malonyl coa c24h33n7o19p3s → co2 + acetyl-coa in the cytosol. Malonyl-CoA Decarboxylase cytoplasmic (EC 4.1.1.9), encoded by Mlycd.
- l-argininium(1+) [cytosol] + H+ [extracellular space] + l-methionine [extracellular space] → H+ [cytosol] + l-methionine [cytosol] + l-argininium(1+) [extracellular space]. transport of Methionine by y+LAT1 or y+LAT2 with co-transporter of h in small intestine and kidney, encoded by (Slc3a2 and Slc7a6) or (Slc3a2 and Slc7a7).
- 2 octadecenoate (n-c18:1) [cytosol] ⇌ 2 octadecenoate (n-c18:1) [endoplasmic reticulum]. Transport of octadecenoyl coA into the enterocytes, encoded by Fabp1 or Fabp2 or Fabp3 or Fabp4 or Fabp5 or Fabp6 or Fabp7.
- atp c10h12n5o13p3 [cytosol] + CoA [cytosol] + vaccenic acid [extracellular space] → amp c10h12n5o7p [cytosol] + diphosphate [cytosol] + cis-vaccenoyl CoA [cytosol]. uptake of vaccenic acid by cells, encoded by Slc27a1 or Slc27a2 or Slc27a3 or Slc27a4 or Slc27a5 or Slc27a6.
- atp c10h12n5o13p3 [cytosol] + CoA [cytosol] + octadecenoate (n-c18:1) [extracellular space] → amp c10h12n5o7p [cytosol] + diphosphate [cytosol] + octadecenoyl-coa (n-c18:1coa) [cytosol]. uptake of octadecenoate by the enterocytes, encoded by Slc27a4.
- atp c10h12n5o13p3 [cytosol] + CoA [cytosol] + hexadecanoate (n-c16:0) [extracellular space] → amp c10h12n5o7p [cytosol] + diphosphate [cytosol] + palmitoyl-coa (n-c16:0coa) [cytosol]. uptake of Hexadecanoate by the enterocytes (EC 6.2.1.3), encoded by Slc27a4.
- palmitoyl-coa (n-c16:0coa) [cytosol] ⇌ palmitoyl-coa (n-c16:0coa) [endoplasmic reticulum]. transport of palmitoyl coA into the enterocytes, encoded by Fabp1 or Fabp2 or Fabp3 or Fabp4 or Fabp5 or Fabp6 or Fabp7.
- l-argininium(1+) [cytosol] + H+ [extracellular space] + l-phenylalanine [extracellular space] → H+ [cytosol] + l-phenylalanine [cytosol] + l-argininium(1+) [extracellular space]. transport of Phenylalanine by y+LAT1 or y+LAT2 with co-transporter of h in small intestine and kidney, encoded by (Slc3a2 and Slc7a6) or (Slc3a2 and Slc7a7).
- atp c10h12n5o13p3 [cytosol] + h2o [cytosol] + pristanoyl-coa; 2,6,10,14-tetramethylpentadecanoyl-coa [cytosol] → H+ [cytosol] + phosphate [cytosol] + adp c10h12n5o10p2 [cytosol] + pristanoyl-coa; 2,6,10,14-tetramethylpentadecanoyl-coa [peroxisome]. transport of pristanoylcoa from cytosol to peroxisomes., encoded by Abcd3 or Abcd4.
- atp c10h12n5o13p3 [cytosol] + CoA [cytosol] + r total 2 position [extracellular space] → amp c10h12n5o7p [cytosol] + diphosphate [cytosol] + rtotal2coa c [cytosol]. uptake of Rtotal2 by enterocytes, encoded by Slc27a4.
- atp c10h12n5o13p3 [cytosol] + CoA [cytosol] + r total 3 position [extracellular space] → amp c10h12n5o7p [cytosol] + diphosphate [cytosol] + rtotal3coa c [cytosol]. uptake of Rtotal3 by enterocytes, encoded by Slc27a4.
- atp c10h12n5o13p3 [cytosol] + CoA [cytosol] + rtotal c [extracellular space] → amp c10h12n5o7p [cytosol] + diphosphate [cytosol] + rtotalcoa c [cytosol]. uptake of Rtotal by enterocytes, encoded by Slc27a4.
- rtotalcoa c [cytosol] ⇌ rtotalcoa [peroxisome]. Rtotalcoatx, no gene assigned.
- h2o + suberyl-coa; octadioyl-coa → H+ + CoA + suberic acid in the peroxisome. thioesterification of suberyl coa for release into cytosol, encoded by LOC100761464.
- suberic acid [peroxisome] ⇌ suberic acid [cytosol]. transport of suberic acid into cytosol (diffusion), no gene assigned.
- atp c10h12n5o13p3 + CoA + suberic acid → amp c10h12n5o7p + diphosphate + suberyl-coa; octadioyl-coa in the cytosol. activation of suberic acid for formation of suberyl carnitine, no gene assigned.
- suberyl-coa; octadioyl-coa + l-carnitine ⇌ CoA + suberyl carnitine; octanedioyl carnitine in the cytosol. production of suberylcarnitine, encoded by Cpt1c or Cpt1a or Cpt1b.
- suberyl carnitine; octanedioyl carnitine [peroxisome] ⇌ suberyl carnitine; octanedioyl carnitine [cytosol]. transport of suberyl carnitine into cytosol, encoded by Slc25a20.
- atp c10h12n5o13p3 [cytosol] + h2o [cytosol] + phytanoyl-coa(4-) [cytosol] → H+ [cytosol] + phosphate [cytosol] + adp c10h12n5o10p2 [cytosol] + phytanoyl-coa(4-) [peroxisome]. transport of phytanoylcoa from cytosol to peroxisomes., encoded by Abcd3.
- l-carnitine + sebacoyl coenzyme a ⇌ CoA + sebacoyl carnitine; decanedioyl carnitin in the peroxisome. production of sebacoyl carnitine, encoded by Crot.
- sebacoyl carnitine; decanedioyl carnitin [peroxisome] ⇌ sebacoyl carnitine; decanedioyl carnitin [cytosol]. transport of sebacoyl carnitine into cytosol, encoded by Slc25a20.
- l-carnitine + sebacoyl coenzyme a ⇌ CoA + sebacoyl carnitine; decanedioyl carnitin in the cytosol. production of sebacoylcarnitine, encoded by Cpt1c or Cpt1a or Cpt1b.
- h2o + sebacoyl coenzyme a → H+ + CoA + sebacicacid in the peroxisome. thioesterification of sebacoylcoa for release into cytosol, encoded by LOC100761464.
- sebacicacid [peroxisome] ⇌ sebacicacid [cytosol]. transport of sebacic acid into cytosol (diffusion), no gene assigned.
- atp c10h12n5o13p3 + CoA + sebacicacid → amp c10h12n5o7p + diphosphate + sebacoyl coenzyme a in the cytosol. activation of sebacic acidd, no gene assigned.
- l-carnitine + suberyl-coa; octadioyl-coa ⇌ CoA + suberyl carnitine; octanedioyl carnitine in the peroxisome. production of suberyl carnitine, encoded by Crot.
- l-carnitine + succinyl-coa ⇌ CoA + succinyl carnitine in the peroxisome. production of succinyl carnitine, encoded by Crot.
- succinyl carnitine [peroxisome] ⇌ succinyl carnitine [cytosol]. transport of succinyl carnitine into cytosol, encoded by Slc25a20.
- h2o + succinyl-coa → H+ + CoA + succinate in the peroxisome. thioesterification of succinyl coa for release into cytosol (EC 3.1.2.3), encoded by LOC100773433 or LOC100761464.
- atp c10h12n5o13p3 [cytosol] + h2o [cytosol] + alpha-tocopherol [cytosol] → H+ [cytosol] + phosphate [cytosol] + adp c10h12n5o10p2 [cytosol] + alpha-tocopherol [extracellular space]. efflux of alpha-Tocopherol into the lyphatics in chylomicrons, encoded by Abca1.
- l-leucine [cytosol] + 3,4-dihydroxy-l-phenylalanine; L-Dopa [extracellular space] → 3,4-dihydroxy-l-phenylalanine; L-Dopa [cytosol] + l-leucine [extracellular space]. transport of 3,4-Dihydroxy-L-phenylalanine by LAT1 in association with 4F2hc, across the apical surface of the membranes., encoded by Slc7a5 and Slc3a2.
- l-argininium(1+) [cytosol] + H+ [extracellular space] + l-leucine [extracellular space] → H+ [cytosol] + l-leucine [cytosol] + l-argininium(1+) [extracellular space]. transport of Leucine by y+LAT1 or y+LAT2 with co-transporter of h in small intestine and kidney, encoded by (Slc3a2 and Slc7a6) or (Slc3a2 and Slc7a7).
Boundary reactions, endoplasmic reticulum, leaves the system: deacylated-(phosphoethanolaminyl-dimannosyl),(phosphoethanolaminyl)-mannosyl-glucosaminyl-acylphosphatidylinositol; deacylated-glycophosphatidylinositol (gpi)-anchored protein; ethanolamine phosphate c2h7no4p.
Boundary reactions, cytosol, leaves the system: 2-keto-3-deoxy-d-glycero-d-galactononic acid; phytosphingosine-1-phosphate; indole-5,6-quinone; dna 5-methylcytosine.
Boundary reactions, nucleus, leaves the system: ganglioside gm1.
Boundary reactions, lysosome, leaves the system: gd3.
Boundary reactions, extracellular space, leaves the system: fumarate.

Subsystem: EXCHANGE/DEMAND/SINK